HOP_62_Zielinski_2017_core (PhysiCelldFBA/dfba_sbml_models): Exchange and demand reactions
Organism: Homo sapiens
35 reactions.

Boundary reactions, extracellular space, leaves the system: L-Alanine; Citrate; CO2; L-Glutamate; L-Lactate; Ornithine; Urea; L-Malate.

Boundary reactions, extracellular space, enters the system: L-Arginine; L-Asparagine; L-Aspartate; D-Glucose; L-Glutamine; Glycine; L-Isoleucine; L-Leucine; L-Lysine; O2; L-Phenylalanine; L-Serine; L-Threonine; L-Tryptophan; L-Tyrosine; L-Valine.

Boundary reactions, extracellular space, both ways: Choline; Chloride; H+; H2O; potassium; Sodium; Ammonium; Phosphate; L-Proline.

Boundary reactions, cytosol, enters the system: Guanidinoacetate; Tyr-194 of apo-glycogenin protein (primer for glycogen synthesis).